A KEGG organism pathway
Organism: Achromobacter sp. E1 (Prokaryotes > Bacteria > Betaproteobacteria > Achromobacter)
The steps and any description are KEGG's general ones. This genome's genes are matched to them by orthology.
Only part of this genome's gene assignments is listed here.

## Reaction sequence 1 (genes listed for only part of it)
1. Chorismate <=> 4-Hydroxybenzoate. Reaction R01302.
2. 4-Hydroxybenzoate + all-trans-Polyprenyl diphosphate => 4-Hydroxy-3-polyprenylbenzoate. all-trans-Polyprenyl diphosphate + 4-Hydroxybenzoate <=> 4-Hydroxy-3-polyprenylbenzoate + Diphosphate (R05000, EC 2.5.1.39). Catalysed by 4-hydroxybenzoate polyprenyltransferase: ubiA (V6V88_26845).
3. 4-Hydroxy-3-polyprenylbenzoate => 2-Polyprenylphenol. 2-Polyprenylphenol + CO2 <=> 4-Hydroxy-3-polyprenylbenzoate (R04985, EC 4.1.1.98). Catalysed by 4-hydroxy-3-polyprenylbenzoate decarboxylase: ubiD (V6V88_21040).
4. 2-Polyprenylphenol => 2-Polyprenyl-6-hydroxyphenol. Reaction R08768.
5. 2-Polyprenyl-6-hydroxyphenol => 2-Polyprenyl-6-methoxyphenol. 2-Polyprenyl-6-hydroxyphenol + S-Adenosyl-L-methionine <=> 2-Polyprenyl-6-methoxyphenol + S-Adenosyl-L-homocysteine (R08769, EC 2.1.1.222). Catalysed by 2-polyprenyl-6-hydroxyphenyl methylase / 3-demethylubiquinone-9 3-methyltransferase: ubiG (V6V88_07065).
6. 2-Polyprenyl-6-methoxyphenol => 2-Methoxy-6-all-trans-polyprenyl-1,4-benzoquinol. Reaction R12658.
7. 2-Methoxy-6-all-trans-polyprenyl-1,4-benzoquinol => 5-Methoxy-2-methyl-3-(all-trans-polyprenyl)benzene-1,4-diol. S-Adenosyl-L-methionine + 2-Methoxy-6-all-trans-polyprenyl-1,4-benzoquinol <=> S-Adenosyl-L-homocysteine + 5-Methoxy-2-methyl-3-(all-trans-polyprenyl)benzene-1,4-diol (R09737, EC 2.1.1.201). Catalysed by demethylmenaquinone methyltransferase / 2-methoxy-6-polyprenyl-1,4-benzoquinol methylase: ubiE (V6V88_02205).
8. 5-Methoxy-2-methyl-3-(all-trans-polyprenyl)benzene-1,4-diol => 3-Demethylubiquinol. Reaction R12067.
9. 3-Demethylubiquinol => Ubiquinol. S-Adenosyl-L-methionine + 3-Demethylubiquinol <=> S-Adenosyl-L-homocysteine + Ubiquinol (R12657, EC 2.1.1.64). Catalysed by 2-polyprenyl-6-hydroxyphenyl methylase / 3-demethylubiquinone-9 3-methyltransferase: ubiG.

## Further reactions
* Demethylmenaquinol => Menaquinol. Demethylmenaquinol + S-Adenosyl-L-methionine <=> Menaquinol + S-Adenosyl-L-homocysteine (R09736, EC 2.1.1.163). Catalysed by demethylmenaquinone methyltransferase / 2-methoxy-6-polyprenyl-1,4-benzoquinol methylase: ubiE.
* 4-Hydroxybenzoyl-CoA => 4-Hydroxybenzoate. 4-Hydroxybenzoyl-CoA + H2O <=> 4-Hydroxybenzoate + CoA (R01301, EC 3.1.2.23). Catalysed by 4-hydroxybenzoyl-CoA thioesterase: V6V88_02495.
* 2-Polyprenyl-6-methoxy-1,4-benzoquinone + S-Adenosyl-L-methionine <=> 2-Polyprenyl-3-methyl-6-methoxy-1,4-benzoquinone + S-Adenosyl-L-homocysteine (R08774). Catalysed by demethylmenaquinone methyltransferase / 2-methoxy-6-polyprenyl-1,4-benzoquinol methylase: ubiE.

The pathway described above: Ubiquinone and other terpenoid-quinone biosynthesis - Achromobacter sp. E1
KEGG pathway achm00130
Class: Metabolism > Metabolism of cofactors and vitamins

Ubiquinone (UQ), also called coenzyme Q, and plastoquinone (PQ) are electron carriers in oxidative phosphorylation and photosynthesis, respectively. The quinoid nucleus of ubiquinone is derived from the shikimate pathway; 4-hydroxybenzoate is directly formed from chorismate in bacteria, while it can be formed from either chorismate or tyrosine in yeast. The following biosynthesis of terpenoid moiety involves reactions of prenylation, decarboxylation, and three hydroxylations alternating with three methylations. The order of these reactions are somewhat different between bacteria and yeast. Phylloquinone (vitamin K1), menaquinone (vitamin K2), and tocopherol (vitamin E) are fat-soluble vitamins. Phylloquinone is a compound present in all photosynthetic plants serving as a cofactor for photosystem I-mediated electron transport. Menaquinone is an obligatory component of the electron-transfer pathway in bacteria.

## Modules complete in this genome
* Ubiquinone biosynthesis, prokaryotes, chorismate (+ polyprenyl-PP) => ubiquinol (M00117)
